Pathway: Microbial metabolism in diverse environments - Burkholderia pseudomallei MSHR520 (part 2 of 3)
KEGG pathway bpsd01120
Organism: Burkholderia pseudomallei MSHR520 (Prokaryotes > Bacteria > Betaproteobacteria > Burkholderia)
Derived from the reference map by orthology, which does not show that the pathway is active here.

## Further reactions
- Glutarate <=> Glutaryl-CoA. Glutarate + Succinyl-CoA <=> Glutaryl-CoA + Succinate (R13035, EC 2.8.3.-). Catalysed by glutaryl-CoA transferase: BBX_2485.
- Glutaryl-CoA <=> Crotonoyl-CoA. Glutaryl-CoA + Electron-transferring flavoprotein <=> Crotonoyl-CoA + Reduced electron-transferring flavoprotein + CO2 (R02488, EC 1.3.8.6). Catalysed by glutaryl-CoA dehydrogenase: BBX_1097.
- D-Lysine <=> 6-Amino-2-oxohexanoate (R13034). Catalysed by D-lysine oxidase: BBX_5639.
- Delta1-Piperideine-2-carboxylate <=> L-Pipecolate. L-Pipecolate + NADP+ <=> Delta1-Piperideine-2-carboxylate + NADPH + H+ (R02203, EC 1.5.1.1, 1.5.1.21). Catalysed by delta1-piperideine-2-carboxylate reductase: BBX_5398; 1-piperideine-2-carboxylate/1-pyrroline-2-carboxylate reductase [NAD(P)H]: BBX_6071.
- L-2-Aminoadipate 6-semialdehyde <=> L-2-Aminoadipate (R13037). Catalysed by L-aminoadipate-semialdehyde dehydrogenase: BBX_3935.
- Glycine <=> L-Serine. 5,10-Methylenetetrahydrofolate + Glycine + H2O <=> Tetrahydrofolate + L-Serine (R00945, EC 2.1.2.1). Catalysed by glycine hydroxymethyltransferase: BBX_1086, glyA2 (BBX_5612).
- Hydroxypyruvate <=> D-Glycerate. D-Glycerate + NAD+ <=> Hydroxypyruvate + NADH + H+ (R01388, EC 1.1.1.81). Catalysed by glyoxylate/hydroxypyruvate/2-ketogluconate reductase: BBX_1383, ghrB (BBX_2062); glyoxylate/hydroxypyruvate reductase: ghrA (BBX_37).
- D-Glycerate <=> 2-Phospho-D-glycerate. D-Glycerate + ATP <=> 2-Phospho-D-glycerate + ADP (R08572, EC 2.7.1.165). Catalysed by glycerate 2-kinase: BBX_1878, BBX_5184.
- 2-Phospho-D-glycerate <=> Phosphoenolpyruvate. 2-Phospho-D-glycerate <=> Phosphoenolpyruvate + H2O (R00658, EC 4.2.1.11). Catalysed by enolase 1/2/3: eno (BBX_1620).
- trans-Cinnamate <=> cis-3-(3-Carboxyethenyl)-3,5-cyclohexadiene-1,2-diol. trans-Cinnamate + Oxygen + NADH + H+ <=> cis-3-(3-Carboxyethenyl)-3,5-cyclohexadiene-1,2-diol + NAD+ (R06783, EC 1.14.12.19). Catalysed by 3-phenylpropionate/trans-cinnamate dioxygenase ferredoxin reductase component: BBX_6034; 3-phenylpropionate/trans-cinnamate dioxygenase ferredoxin component: BBX_6022.
- trans-3-Hydroxycinnamate <=> trans-2,3-Dihydroxycinnamate. trans-3-Hydroxycinnamate + Oxygen + NADH + H+ <=> trans-2,3-Dihydroxycinnamate + H2O + NAD+ (R06787, EC 1.14.13.127). Catalysed by 3-(3-hydroxy-phenyl)propionate hydroxylase: BBX_1102.
- p-Tolualdehyde <=> Toluate. p-Tolualdehyde + NADP+ + H2O <=> Toluate + NADPH + H+ (R05289, EC 1.2.1.28). Catalysed by benzaldehyde dehydrogenase (NAD): BBX_3131.
- 2-Methylbenzaldehyde <=> o-Toluate. 2-Methylbenzaldehyde + NADP+ + H2O <=> o-Toluate + NADPH + H+ (R05663, EC 1.2.1.28). Catalysed by benzaldehyde dehydrogenase (NAD): BBX_3131.
- 3-Methylbenzaldehyde <=> m-Methylbenzoate. 3-Methylbenzaldehyde + NADP+ + H2O <=> m-Methylbenzoate + NADPH + H+ (R05664, EC 1.2.1.28). Catalysed by benzaldehyde dehydrogenase (NAD): BBX_3131.
- Acetate <=> Acetyl-CoA. ATP + Acetate + CoA <=> AMP + Diphosphate + Acetyl-CoA (R00235, EC 6.2.1.1). Catalysed by acetyl-CoA synthetase: BBX_2574, acs (BBX_5452), BBX_5682.
- 10-Formyltetrahydrofolate <=> 5,10-Methenyltetrahydrofolate. 5,10-Methenyltetrahydrofolate + H2O <=> 10-Formyltetrahydrofolate + H+ (R01655, EC 3.5.4.9). Catalysed by methylenetetrahydrofolate dehydrogenase (NADP+) / methenyltetrahydrofolate cyclohydrolase: BBX_1587.
- 5,10-Methenyltetrahydrofolate <=> 5,10-Methylenetetrahydrofolate. 5,10-Methylenetetrahydrofolate + NADP+ <=> 5,10-Methenyltetrahydrofolate + NADPH (R01220, EC 1.5.1.5). Catalysed by methylenetetrahydrofolate dehydrogenase (NADP+) / methenyltetrahydrofolate cyclohydrolase: BBX_1587.
- 5,10-Methylenetetrahydrofolate <=> 5-Methyltetrahydrofolate. 5-Methyltetrahydrofolate + NAD+ <=> 5,10-Methylenetetrahydrofolate + NADH + H+ (R07168, EC 1.5.1.54). Catalysed by methylenetetrahydrofolate reductase (NADH): metF (BBX_479).
- 5-Aminopentanal <=> 5-Aminopentanoate. 5-Aminopentanal + NAD+ + H2O <=> 5-Aminopentanoate + NADH + H+ (R12215, EC 1.2.1.19). Catalysed by aminobutyraldehyde dehydrogenase: prr (BBX_5376).
- (2R)-3-Sulfolactate <=> 3-Sulfopyruvate. (2R)-3-Sulfolactate + NAD+ <=> 3-Sulfopyruvate + NADH + H+ (R07136, EC 1.1.1.37). Catalysed by malate dehydrogenase: mdh.
- D-Galactonate <=> 2-Dehydro-3-deoxy-D-galactonate. D-Galactonate <=> 2-Dehydro-3-deoxy-D-galactonate + H2O (R03033, EC 4.2.1.6). Catalysed by galactonate dehydratase: dgoD (BBX_3252).
- D-Altronate <=> 2-Dehydro-3-deoxy-D-gluconate. D-Altronate <=> 2-Dehydro-3-deoxy-D-gluconate + H2O (R01540, EC 4.2.1.7). Catalysed by altronate dehydratase large subunit: BBX_5855, BBX_5910.
- 2-Dehydro-3-deoxy-D-gluconate <=> 2-Dehydro-3-deoxy-6-phospho-D-gluconate. ATP + 2-Dehydro-3-deoxy-D-gluconate <=> ADP + 2-Dehydro-3-deoxy-6-phospho-D-gluconate (R01541, EC 2.7.1.45). Catalysed by 2-dehydro-3-deoxygluconokinase: BBX_2023, BBX_2060.
- 3-Oxopropanoate <=> Acetyl-CoA. 3-Oxopropanoate + CoA + NAD+ <=> Acetyl-CoA + CO2 + NADH + H+ (R00705, EC 1.2.1.18, 1.2.1.27). Catalysed by malonate-semialdehyde dehydrogenase (acetylating) / methylmalonate-semialdehyde dehydrogenase: mmsA (BBX_348), mmsA (BBX_5683), mmsA (BBX_5815).
- 3-Oxopropanoate <=> Acetyl-CoA. 3-Oxopropanoate + CoA + NADP+ <=> Acetyl-CoA + CO2 + NADPH + H+ (R00706, EC 1.2.1.18). Catalysed by malonate-semialdehyde dehydrogenase (acetylating) / methylmalonate-semialdehyde dehydrogenase: mmsA.
- D-Fructose 6-phosphate <=> D-Fructose 1,6-bisphosphate. ATP + D-Fructose 6-phosphate <=> ADP + D-Fructose 1,6-bisphosphate (R00756, EC 2.7.1.11). Catalysed by 6-phosphofructokinase 2: BBX_4530.
- (S)-Malate <=> Pyruvate + CO2. (S)-Malate + NADP+ <=> Pyruvate + CO2 + NADPH + H+ (R00216, EC 1.1.1.40). Catalysed by malate dehydrogenase (oxaloacetate-decarboxylating)(NADP+): BBX_536, BBX_878.
- Benzaldehyde <=> Benzoate. Benzaldehyde + NAD+ + H2O <=> Benzoate + NADH + H+ (R01419, EC 1.2.1.28). Catalysed by benzaldehyde dehydrogenase (NAD): BBX_3131.
- Nitrate <=> Nitrite. Nitrate + Hydroquinone <=> Nitrite + Quinone + H2O (R09497, EC 1.7.5.1). Catalysed by nitrate reductase / nitrite oxidoreductase, alpha subunit: BBX_1581, BBX_3611; nitrate reductase / nitrite oxidoreductase, beta subunit: narH; nitrate reductase gamma subunit: narI.
- Thiosulfate <=> Tetrathionate. 2 Thiosulfate + 2 Ferricytochrome c <=> Tetrathionate + 2 Ferrocytochrome c (R00029, EC 1.8.2.2). Catalysed by thiosulfate dehydrogenase: BBX_4251.
- Acetaldehyde <=> Acetate. Acetaldehyde + NAD+ + H2O <=> Acetate + NADH + H+ (R00710, EC 1.2.1.3). Catalysed by aldehyde dehydrogenase (NAD+): BBX_2034, BBX_2960.
- Acetaldehyde <=> Acetate. Acetaldehyde + NADP+ + H2O <=> Acetate + NADPH + H+ (R00711, EC 1.2.1.-). Catalysed by aldehyde dehydrogenase: acoD (BBX_400).
- Glycolate <=> Glyoxylate. Glycolate + NADP+ <=> Glyoxylate + NADPH + H+ (R00465, EC 1.1.1.79). Catalysed by glyoxylate/hydroxypyruvate/2-ketogluconate reductase: BBX_1383, ghrB; glyoxylate/hydroxypyruvate reductase: ghrA.
- Glycolate <=> Glyoxylate. Glycolate + Oxygen <=> Glyoxylate + Hydrogen peroxide (R00475, EC 1.1.3.15). Catalysed by glycolate dehydrogenase FAD-linked subunit: BBX_1000; glycolate dehydrogenase FAD-binding subunit: BBX_999; glycolate dehydrogenase iron-sulfur subunit: BBX_998.
- Glycolate <=> Glyoxylate. Glycolate + Acceptor <=> Glyoxylate + Reduced acceptor (R00476, EC 1.1.99.14). Catalysed by glycolate dehydrogenase FAD-linked subunit: BBX_1000; glycolate dehydrogenase FAD-binding subunit: BBX_999; glycolate dehydrogenase iron-sulfur subunit: BBX_998.
- Succinate <=> Succinyl-CoA. Succinyl-CoA + Acetate <=> Acetyl-CoA + Succinate (R10343, EC 2.8.3.18). Catalysed by succinyl-CoA:acetate CoA-transferase: BBX_5577.
- Fumarate + Acetoacetate <=> 4-Fumarylacetoacetate. Acetoacetate + Fumarate <=> 4-Fumarylacetoacetate + H2O (R01364, EC 3.7.1.2). Catalysed by fumarylacetoacetase: fahA (BBX_1106); fumarylacetoacetate (FAA) hydrolase: BBX_3541.
- (S)-Malate <=> Glyoxylate. (S)-Malate + CoA <=> Acetyl-CoA + H2O + Glyoxylate (R00472, EC 2.3.3.9). Catalysed by malate synthase: aceB (BBX_1757).
- Pyruvate <=> Phosphoenolpyruvate. ATP + Pyruvate <=> ADP + Phosphoenolpyruvate (R00200, EC 2.7.1.40). Catalysed by pyruvate kinase: pyk (BBX_3177), pyk (BBX_5185).
- Phosphoenolpyruvate <=> 3-Phosphonopyruvate (R00661, EC 5.4.2.9). Catalysed by phosphoenolpyruvate phosphomutase: aepX (BBX_5572), aepX (BBX_5674).
- 3-Phosphonopyruvate <=> Phosphonoacetaldehyde. 3-Phosphonopyruvate <=> Phosphonoacetaldehyde + CO2 (R04053, EC 4.1.1.82). Catalysed by phosphonopyruvate decarboxylase: aepY (BBX_5571), aepY (BBX_5673).
- Phosphonoacetaldehyde <=> Phosphonoacetate. Phosphonoacetaldehyde + NAD+ + H2O <=> Phosphonoacetate + NADH + H+ (R04251, EC 1.2.1.-). Catalysed by phosphonoacetaldehyde dehydrogenase: phnY (BBX_5419), phnY (BBX_5671).
- Phosphonoacetate <=> Acetate. Phosphonoacetate + H2O <=> Acetate + Orthophosphate (R00318, EC 3.11.1.2). Catalysed by phosphonoacetate hydrolase: phnA (BBX_5418).
- Pyruvate <=> Acetyl-CoA. Pyruvate + CoA + NAD+ <=> Acetyl-CoA + CO2 + NADH + H+ (R00209, EC 1.2.1.104). Catalysed by pyruvate dehydrogenase E1 component: aceE (BBX_1590), aceE (BBX_4231); dihydrolipoyl dehydrogenase: lpdA (BBX_1592), lpdA (BBX_2379), lpdA (BBX_4913); pyruvate dehydrogenase E2 component (dihydrolipoyllysine-residue acetyltransferase): BBX_1591.
- Pyruvate + Succinate semialdehyde <=> 2,4-Dihydroxyhept-2-enedioate. Succinate semialdehyde + Pyruvate <=> 2,4-Dihydroxyhept-2-enedioate (R01647, EC 4.1.2.52). Catalysed by 4-hydroxy-2-oxoheptanedioate aldolase: hpaI (BBX_5767).
- Succinate semialdehyde <=> Succinate. Succinate semialdehyde + NAD+ + H2O <=> Succinate + NADH + H+ (R00713, EC 1.2.1.16). Catalysed by succinate-semialdehyde dehydrogenase / glutarate-semialdehyde dehydrogenase: gabD.
- Succinate semialdehyde <=> Succinate. Succinate semialdehyde + NADP+ + H2O <=> Succinate + NADPH + H+ (R00714, EC 1.2.1.16, 1.2.1.79). Catalysed by succinate-semialdehyde dehydrogenase / glutarate-semialdehyde dehydrogenase: gabD.
- 4-Methylcatechol <=> 3-Methyl-cis,cis-hexadienedioate. 4-Methylcatechol + Oxygen <=> 3-Methyl-cis,cis-hexadienedioate (R05299, EC 1.13.11.1). Catalysed by catechol 1,2-dioxygenase: catA.
- 3-Methyl-cis,cis-hexadienedioate <=> 3-Methylmuconolactone (R09229, EC 5.5.1.1). Catalysed by muconate cycloisomerase: catB.
- Oxaloacetate <=> Phosphoenolpyruvate. GTP + Oxaloacetate <=> GDP + Phosphoenolpyruvate + CO2 (R00431, EC 4.1.1.32). Catalysed by phosphoenolpyruvate carboxykinase (GTP): BBX_2634.
- Oxaloacetate <=> Phosphoenolpyruvate. ITP + Oxaloacetate <=> IDP + Phosphoenolpyruvate + CO2 (R00726, EC 4.1.1.32). Catalysed by phosphoenolpyruvate carboxykinase (GTP): BBX_2634.
- L-Glutamate <=> L-Glutamine. 2 L-Glutamate + NADP+ <=> L-Glutamine + 2-Oxoglutarate + NADPH + H+ (R00114, EC 1.4.1.13). Catalysed by glutamate synthase (NADPH) large chain: BBX_631; glutamate synthase (NADPH) small chain: gltD.
- L-Glutamate <=> 2-Oxoglutarate. L-Glutamate + NAD+ + H2O <=> 2-Oxoglutarate + Ammonia + NADH + H+ (R00243, EC 1.4.1.3). Catalysed by glutamate dehydrogenase (NAD(P)+): BBX_912.
- 2-Oxoglutarate <=> Succinyl-CoA. 2-Oxoglutarate + CoA + NAD+ <=> Succinyl-CoA + CO2 + NADH + H+ (R08549, EC 1.2.1.105). Catalysed by 2-oxoglutarate dehydrogenase E1 component: sucA (BBX_2381); dihydrolipoyl dehydrogenase: lpdA; 2-oxoglutarate dehydrogenase E2 component (dihydrolipoamide succinyltransferase): sucB (BBX_2380).
- 4-Aminobutanoate <=> Succinate semialdehyde. 4-Aminobutanoate + 2-Oxoglutarate <=> Succinate semialdehyde + L-Glutamate (R01648, EC 2.6.1.19). Catalysed by 4-aminobutyrate aminotransferase: gabT (BBX_4648), gabT (BBX_5347).
- L-Glutamate <=> L-Glutamyl-tRNA(Glu). tRNA(Glu) + L-Glutamate + ATP <=> L-Glutamyl-tRNA(Glu) + Diphosphate + AMP (R05578, EC 6.1.1.17). Catalysed by glutamyl-tRNA synthetase: gltX (BBX_1747).
- L-Glutamyl-tRNA(Glu) <=> (S)-4-Amino-5-oxopentanoate. L-Glutamyl-tRNA(Glu) + NADPH + H+ <=> (S)-4-Amino-5-oxopentanoate + tRNA(Glu) + NADP+ (R04109, EC 1.2.1.70). Catalysed by glutamyl-tRNA reductase: hemA (BBX_735).
- (S)-4-Amino-5-oxopentanoate <=> 5-Aminolevulinate. 5-Aminolevulinate <=> (S)-4-Amino-5-oxopentanoate (R02272, EC 5.4.3.8). Catalysed by glutamate-1-semialdehyde 2,1-aminomutase: hemL (BBX_1224), BBX_4806.
- 5-Aminolevulinate <=> Porphobilinogen. 2 5-Aminolevulinate <=> Porphobilinogen + 2 H2O (R00036, EC 4.2.1.24). Catalysed by porphobilinogen synthase: BBX_606.
- Porphobilinogen <=> Hydroxymethylbilane. 4 Porphobilinogen + H2O <=> Hydroxymethylbilane + 4 Ammonia (R00084, EC 2.5.1.61). Catalysed by hydroxymethylbilane synthase: hemC (BBX_2965).
- Hydroxymethylbilane <=> Uroporphyrinogen III. Hydroxymethylbilane <=> Uroporphyrinogen III + H2O (R03165, EC 4.2.1.75). Catalysed by uroporphyrinogen III methyltransferase / synthase: BBX_2964.
- Uroporphyrinogen III <=> Precorrin 2. 2 S-Adenosyl-L-methionine + Uroporphyrinogen III <=> 2 S-Adenosyl-L-homocysteine + Precorrin 2 (R03194, EC 2.1.1.107). Catalysed by uroporphyrin-III C-methyltransferase: cobA (BBX_3023), cobA (BBX_3699); uroporphyrinogen III methyltransferase / synthase: BBX_2964.
- Isocitrate <=> Glyoxylate. Isocitrate <=> Succinate + Glyoxylate (R00479, EC 4.1.3.1). Catalysed by isocitrate/methylisocitrate lyase: aceA.
- 3-Phospho-D-glycerate <=> 3-Phosphonooxypyruvate. 3-Phospho-D-glycerate + NAD+ <=> 3-Phosphonooxypyruvate + NADH + H+ (R01513, EC 1.1.1.95). Catalysed by D-3-phosphoglycerate dehydrogenase / 2-oxoglutarate reductase: BBX_220, BBX_2712.
- Glycerone phosphate <=> Methylglyoxal. Glycerone phosphate <=> Methylglyoxal + Orthophosphate (R01016, EC 4.2.3.3). Catalysed by methylglyoxal synthase: mgsA (BBX_2801).
- D-Ribose 5-phosphate <=> 5-Phospho-alpha-D-ribose 1-diphosphate. ATP + D-Ribose 5-phosphate <=> AMP + 5-Phospho-alpha-D-ribose 1-diphosphate (R01049, EC 2.7.6.1). Catalysed by ribose-phosphate pyrophosphokinase: prs (BBX_3405).
- D-Lysine <=> 6-Amino-2-oxohexanoate. D-Lysine + 2-Oxo acid <=> 6-Amino-2-oxohexanoate + D-Amino acid (R02851, EC 2.6.1.21). Catalysed by D-alanine transaminase: BBX_3521.
- Delta1-Piperideine-2-carboxylate <=> L-Pipecolate. L-Pipecolate + NAD+ <=> Delta1-Piperideine-2-carboxylate + NADH + H+ (R02201, EC 1.5.1.1). Catalysed by 1-piperideine-2-carboxylate/1-pyrroline-2-carboxylate reductase [NAD(P)H]: BBX_6071.
- L-Serine <=> O-Acetyl-L-serine. L-Serine + Acetyl-CoA <=> O-Acetyl-L-serine + CoA (R00586, EC 2.3.1.30). Catalysed by serine O-acetyltransferase: cysE (BBX_1696), BBX_3810, BBX_5039.
- L-Serine <=> 5,10-Methylenetetrahydromethanopterin. L-Serine + 5,6,7,8-Tetrahydromethanopterin <=> 5,10-Methylenetetrahydromethanopterin + Glycine + H2O (R09099, EC 2.1.2.1). Catalysed by glycine hydroxymethyltransferase: BBX_1086, glyA2.
- 2-Phospho-D-glycerate <=> 3-Phospho-D-glycerate (R01518, EC 5.4.2.11). Catalysed by 2,3-bisphosphoglycerate-dependent phosphoglycerate mutase: gpmA (BBX_3487); 2,3-bisphosphoglycerate-dependent phosphoglycerate mutase: BBX_938.
- alpha-D-Glucose 6-phosphate <=> beta-D-Fructose 6-phosphate (R02740, EC 5.3.1.9). Catalysed by glucose-6-phosphate isomerase: BBX_1893.
- Toluate <=> cis-1,2-Dihydroxy-4-methylcyclohexa-3,5-diene-1-carboxylate. Toluate + Oxygen + NADPH + H+ <=> cis-1,2-Dihydroxy-4-methylcyclohexa-3,5-diene-1-carboxylate + NADP+ (R05291, EC 1.14.12.-). Catalysed by benzoate/toluate 1,2-dioxygenase subunit alpha: benA; benzoate/toluate 1,2-dioxygenase subunit beta: benB; benzoate/toluate 1,2-dioxygenase reductase component: benC.
- cis-1,2-Dihydroxy-4-methylcyclohexa-3,5-diene-1-carboxylate <=> 4-Methylcatechol. cis-1,2-Dihydroxy-4-methylcyclohexa-3,5-diene-1-carboxylate + NADP+ <=> 4-Methylcatechol + CO2 + NADPH + H+ (R05293, EC 1.3.1.67). Catalysed by dihydroxycyclohexadiene carboxylate dehydrogenase: BBX_4477.
- Homogentisate <=> 4-Maleylacetoacetate. Homogentisate + Oxygen <=> 4-Maleylacetoacetate (R02519, EC 1.13.11.5). Catalysed by homogentisate 1,2-dioxygenase: hmgA (BBX_1105).
- 4-Maleylacetoacetate <=> 4-Fumarylacetoacetate (R03181, EC 5.2.1.2). Catalysed by maleylacetoacetate isomerase: maiA (BBX_3413).
- 3-Fumarylpyruvate <=> Fumarate + Pyruvate. 3-Fumarylpyruvate + H2O <=> Fumarate + Pyruvate (R01085, EC 3.7.1.20). Catalysed by fumarylpyruvate hydrolase: BBX_6158.
- 4-Hydroxybenzoate <=> Phenol. 4-Hydroxybenzoate <=> Phenol + CO2 (R01238, EC 4.1.1.61). Catalysed by flavin prenyltransferase: BBX_731.
- 3,4-Dihydroxybenzoate <=> 3-Carboxy-cis,cis-muconate. 3,4-Dihydroxybenzoate + Oxygen <=> 3-Carboxy-cis,cis-muconate (R01631, EC 1.13.11.3). Catalysed by protocatechuate 3,4-dioxygenase, alpha subunit: pcaG (BBX_3764); protocatechuate 3,4-dioxygenase, beta subunit: pcaH (BBX_3763).
- Formate <=> CO2. Formate + NAD+ <=> H+ + CO2 + NADH (R00519, EC 1.17.1.9). Catalysed by formate dehydrogenase major subunit: BBX_1307, BBX_4183, BBX_4184; formate dehydrogenase iron-sulfur subunit: BBX_1308, fdxH (BBX_4182); formate dehydrogenase subunit delta: BBX_1306; formate dehydrogenase subunit gamma: BBX_1309, BBX_4181.
- 4-Hydroxybenzoate <=> 3,4-Dihydroxybenzoate. 4-Hydroxybenzoate + Oxygen + NADPH + H+ <=> 3,4-Dihydroxybenzoate + NADP+ + H2O (R01298, EC 1.14.13.2). Catalysed by p-hydroxybenzoate 3-monooxygenase: pobA (BBX_5043).
- Benzoate <=> (1R,6S)-1,6-Dihydroxycyclohexa-2,4-diene-1-carboxylate. Benzoate + NADPH + H+ + Oxygen <=> (1R,6S)-1,6-Dihydroxycyclohexa-2,4-diene-1-carboxylate + NADP+ (R05622, EC 1.14.12.10). Catalysed by benzoate/toluate 1,2-dioxygenase subunit alpha: benA; benzoate/toluate 1,2-dioxygenase subunit beta: benB; benzoate/toluate 1,2-dioxygenase reductase component: benC.
- Formaldehyde <=> Formate. Formaldehyde + NAD+ + H2O <=> Formate + NADH + H+ (R00604, EC 1.2.1.46). Catalysed by glutathione-independent formaldehyde dehydrogenase: fdhA (BBX_5610).
- S-(Hydroxymethyl)glutathione <=> S-Formylglutathione. S-(Hydroxymethyl)glutathione + NAD+ <=> S-Formylglutathione + NADH + H+ (R06983, EC 1.1.1.284). Catalysed by S-(hydroxymethyl)glutathione dehydrogenase / alcohol dehydrogenase: BBX_3154.
- S-Formylglutathione <=> Formate. S-Formylglutathione + H2O <=> Formate + Glutathione (R00527, EC 3.1.2.12). Catalysed by S-formylglutathione hydrolase: fghA (BBX_3153).
- 3-Hydroxybenzaldehyde <=> 3-Hydroxybenzoate. 3-Hydroxybenzaldehyde + NAD+ + H2O <=> 3-Hydroxybenzoate + NADH + H+ (R07667, EC 1.2.1.28). Catalysed by benzaldehyde dehydrogenase (NAD): BBX_3131.
- 4-Hydroxybenzaldehyde <=> 4-Hydroxybenzoate. 4-Hydroxybenzaldehyde + NAD+ + H2O <=> 4-Hydroxybenzoate + NADH + H+ (R01293, EC 1.2.1.28). Catalysed by benzaldehyde dehydrogenase (NAD): BBX_3131.
- D-Gluconic acid <=> 6-Phospho-D-gluconate. ATP + D-Gluconic acid <=> ADP + 6-Phospho-D-gluconate (R01737, EC 2.7.1.12). Catalysed by gluconokinase: BBX_908.
- D-Gluconic acid <=> 2-Keto-D-gluconic acid. D-Gluconic acid + NADP+ <=> 2-Keto-D-gluconic acid + NADPH + H+ (R01739, EC 1.1.1.215). Catalysed by glyoxylate/hydroxypyruvate/2-ketogluconate reductase: BBX_1383, ghrB.
- L-Aspartate 4-semialdehyde <=> (2S,4S)-4-Hydroxy-2,3,4,5-tetrahydrodipicolinate. L-Aspartate 4-semialdehyde + Pyruvate <=> (2S,4S)-4-Hydroxy-2,3,4,5-tetrahydrodipicolinate + H2O (R10147, EC 4.3.3.7). Catalysed by 4-hydroxy-tetrahydrodipicolinate synthase: dapA (BBX_1632), dapA (BBX_25), BBX_3033.
- 2-Oxohept-3-enedioate <=> 2,4-Dihydroxyhept-2-enedioate. 2-Oxohept-3-enedioate + H2O <=> 2,4-Dihydroxyhept-2-enedioate (R04132, EC 4.2.1.-). Catalysed by 2-oxo-hept-3-ene-1,7-dioate hydratase: hpaH (BBX_5765).
- Pimeloyl-CoA <=> 6-Carboxyhex-2-enoyl-CoA. Pimeloyl-CoA + NAD+ <=> 6-Carboxyhex-2-enoyl-CoA + NADH + H+ (R05311, EC 1.3.1.62). Catalysed by pimeloyl-CoA dehydrogenase large subunit: BBX_2740; pimeloyl-CoA dehydrogenase small subunit: BBX_2739, BBX_3509.
- 3-Hydroxypimeloyl-CoA <=> 3-Oxopimeloyl-CoA. 3-Hydroxypimeloyl-CoA + NAD+ <=> 3-Oxopimeloyl-CoA + NADH + H+ (R05305, EC 1.1.1.35). Catalysed by 3-hydroxyacyl-CoA dehydrogenase / enoyl-CoA hydratase / 3-hydroxybutyryl-CoA epimerase: BBX_272; 3-hydroxyacyl-CoA dehydrogenase: BBX_1904, BBX_3302, BBX_3511.
- 3-Oxopimeloyl-CoA <=> Glutaryl-CoA. 3-Oxopimeloyl-CoA + CoA <=> Glutaryl-CoA + Acetyl-CoA (R05586, EC 2.3.1.16). Catalysed by acetyl-CoA acyltransferase: BBX_1906, BBX_3301.
- Xanthine <=> Urate. Xanthine + NAD+ + H2O <=> Urate + NADH + H+ (R02103, EC 1.17.1.4). Catalysed by xanthine dehydrogenase large subunit: xdhB (BBX_1118).
- 5-Hydroxyisourate <=> 5-Hydroxy-2-oxo-4-ureido-2,5-dihydro-1H-imidazole-5-carboxylate. 5-Hydroxyisourate + H2O <=> 5-Hydroxy-2-oxo-4-ureido-2,5-dihydro-1H-imidazole-5-carboxylate (R06601, EC 3.5.2.17). Catalysed by 5-hydroxyisourate hydrolase: uraH (BBX_1837).
- (S)-Allantoin <=> Allantoate. (S)-Allantoin + H2O <=> Allantoate (R02425, EC 3.5.2.5). Catalysed by allantoinase: BBX_1832.
- Allantoate <=> (S)-Ureidoglycolate + Urea. Allantoate + H2O <=> (S)-Ureidoglycolate + Urea (R02422, EC 3.5.3.4). Catalysed by allantoicase: alc (BBX_1834), alc (BBX_892).
- Urea <=> HCO3- + Ammonia. Urea + 2 H2O <=> HCO3- + 2 Ammonia (R13420, EC 3.5.1.5). Catalysed by urease subunit alpha: ureC (BBX_1186); urease subunit beta: ureB (BBX_1187); urease subunit gamma: ureA (BBX_1188).
- Ammonia <=> L-Glutamine. ATP + L-Glutamate + Ammonia <=> ADP + Orthophosphate + L-Glutamine (R00253, EC 6.3.1.2). Catalysed by glutamine synthetase: BBX_1555, glnA (BBX_1572), BBX_5534.
- (S)-Allantoin <=> (R)(-)-Allantoin (R03925, EC 5.1.99.3). Catalysed by allantoin racemase: BBX_1831.
- Acrylic acid <=> Acrylamide. Acrylic acid + Ammonia <=> Acrylamide + H2O (R05551, EC 3.5.1.4). Catalysed by amidase: BBX_2786, BBX_4177, BBX_480, BBX_6040.
- Sulfite <=> Sulfate. Sulfite + Quinone + H2O <=> Sulfate + Hydroquinone (R11487, EC 1.8.5.6). Catalysed by sulfite dehydrogenase (quinone) subunit SoeA: BBX_4943; sulfite dehydrogenase (quinone) subunit SoeB: BBX_4944; sulfite dehydrogenase (quinone) subunit SoeC: BBX_4945.
- O-Succinyl-L-homoserine + Hydrogen sulfide <=> L-Homocysteine + Succinate (R01288, EC 2.5.1.-). Catalysed by O-succinylhomoserine sulfhydrylase: metZ (BBX_4210).
- Hydrogen sulfide <=> Polysulfide. n Hydrogen sulfide + n Quinone <=> Polysulfide + n Hydroquinone (R10152, EC 1.8.5.4). Catalysed by sulfide:quinone oxidoreductase: BBX_2044.
- 3-Oxoadipate <=> 3-Oxoadipyl-CoA. Succinyl-CoA + 3-Oxoadipate <=> Succinate + 3-Oxoadipyl-CoA (R02990, EC 2.8.3.6). Catalysed by 3-oxoadipate CoA-transferase, alpha subunit: pcaI (BBX_5044); 3-oxoadipate CoA-transferase, beta subunit: pcaJ (BBX_5045).
- Anthranilate <=> Anthraniloyl-CoA. ATP + Anthranilate + CoA <=> AMP + Diphosphate + Anthraniloyl-CoA (R00982, EC 6.2.1.32). Catalysed by 2-aminobenzoate-CoA ligase: BBX_5544.
- Thiosulfate <=> Sulfite. Thiosulfate + Cyanide ion <=> Sulfite + Thiocyanate (R01931, EC 2.8.1.1). Catalysed by thiosulfate/3-mercaptopyruvate sulfurtransferase: BBX_4331.
- Carbamoyl phosphate <=> Ammonia + CO2. ATP + Ammonia + HCO3- <=> ADP + Carbamoyl phosphate + H2O (R00150, EC 2.7.2.2). Catalysed by carbamate kinase: arcC (BBX_2204).
- D-Glucose 1-phosphate <=> UDP-glucose. UTP + D-Glucose 1-phosphate <=> Diphosphate + UDP-glucose (R00289, EC 2.7.7.9). Catalysed by UTP--glucose-1-phosphate uridylyltransferase: galU (BBX_1075), galU (BBX_2456), galU (BBX_4200).
- UDP-glucose <=> UDP-glucuronate. UDP-glucose + H2O + 2 NAD+ <=> UDP-glucuronate + 2 NADH + 2 H+ (R00286, EC 1.1.1.22). Catalysed by UDPglucose 6-dehydrogenase: BBX_1326, BBX_4400.
- O-Phospho-L-serine <=> L-Serine. O-Phospho-L-serine + H2O <=> L-Serine + Orthophosphate (R00582, EC 3.1.3.3). Catalysed by phosphoserine phosphatase: serB (BBX_2027), BBX_5128.
- (R)-Lactate <=> Pyruvate. (R)-Lactate + NAD+ <=> Pyruvate + NADH + H+ (R00704, EC 1.1.1.28). Catalysed by D-lactate dehydrogenase: BBX_1110.
- Ethanol <=> Acetaldehyde. Ethanol + NADP+ <=> Acetaldehyde + NADPH + H+ (R00746, EC 1.1.1.2). Catalysed by alcohol dehydrogenase (NADP+): BBX_190.
- Ethanol <=> Acetaldehyde. Ethanol + NAD+ <=> Acetaldehyde + NADH + H+ (R00754, EC 1.1.1.1). Catalysed by S-(hydroxymethyl)glutathione dehydrogenase / alcohol dehydrogenase: BBX_3154; alcohol dehydrogenase, propanol-preferring: BBX_4488, BBX_4517; alcohol dehydrogenase: BBX_2102.
- D-Fructose 1-phosphate <=> Glycerone phosphate. D-Fructose 1-phosphate <=> Glycerone phosphate + D-Glyceraldehyde (R02568, EC 4.1.2.13). Catalysed by fructose-bisphosphate aldolase, class II: fba.
- D-Glucose 1-phosphate <=> alpha-D-Glucose. D-Glucose 1-phosphate + H2O <=> alpha-D-Glucose + Orthophosphate (R00947, EC 3.1.3.10). Catalysed by glucose-1-phosphatase: BBX_3883.
- alpha-D-Glucose <=> beta-D-Glucose (R01602, EC 5.1.3.3). Catalysed by aldose 1-epimerase: BBX_4686, BBX_873.
- D-Glucono-1,5-lactone <=> D-Gluconic acid. D-Glucono-1,5-lactone + H2O <=> D-Gluconic acid (R01519, EC 3.1.1.17). Catalysed by gluconolactonase: BBX_5036.
- beta-D-Glucose <=> beta-D-Glucose 6-phosphate. ATP + beta-D-Glucose <=> ADP + beta-D-Glucose 6-phosphate (R01600, EC 2.7.1.2). Catalysed by glucokinase: glk (BBX_1233).
- alpha-D-Glucose <=> alpha-D-Glucose 6-phosphate. ATP + alpha-D-Glucose <=> ADP + alpha-D-Glucose 6-phosphate (R01786, EC 2.7.1.2). Catalysed by glucokinase: glk.
- D-Glucose 1-phosphate <=> alpha-D-Glucose 6-phosphate (R00959, EC 5.4.2.2). Catalysed by phosphomannomutase / phosphoglucomutase: BBX_1179.
- Butanal <=> Butanoyl-CoA. Butanal + CoA + NAD+ <=> Butanoyl-CoA + NADH + H+ (R01172, EC 1.2.1.10). Catalysed by acetaldehyde dehydrogenase: BBX_4374.
- Butanoyl-CoA <=> Crotonoyl-CoA. Butanoyl-CoA + NAD+ <=> Crotonoyl-CoA + NADH + H+ (R01171, EC 1.3.1.44). Catalysed by enoyl-[acyl-carrier protein] reductase / trans-2-enoyl-CoA reductase (NAD+): BBX_2494.
